One subsystem of AGORA2 Enterobacter cloacae subsp cloacae ENHKU01, a genome-scale metabolic model of Enterobacter cloacae subsp cloacae ENHKU01, version 2.01: 14 reactions and 27 genes.

reaction | equation | compartment | EC | gene rule | PMID
Alanine glyoxylate aminotransferase (irreversible) | L-alanine + glyoxylate → Glycine + Pyruvate | cytosol | 2.6.1.44 | ECENHK_RS08275 and ECENHK_RS08275 | -
Alanine Racemase | L-alanine ⇌ D-alanine | cytosol | 5.1.1.1 | 1211025.3.320.peg or 1211025.3.2653.peg | -
D-alanine--D-alanine ligase (EC 6.3.2.4) | 2 D-alanine + ATP → ADP + D-Alanyl-D-alanine + H+ + phosphate | cytosol | 6.3.2.4 | - | -
D-Amino acid dehydrogenase | D-alanine + FAD + H2O → FADH2 + Ammonium + Pyruvate | cytosol | 1.4.99.1 | WP_014884257.1 or ECENHK_RS13480 | -
N-Acetyl-L-Aspartate Amidohydrolase | N-acetyl-L-aspartate(2-) + H2O → Acetate + L-aspartate | cytosol | 3.5.1.15 | ECENHK_RS09115 or WP_014883324.1 | -
Argininosuccinate Synthase | L-aspartate + ATP + L-citrulline → AMP + N(omega)-(L-Arginino)succinate + H+ + Diphosphate | cytosol | 6.3.4.5 | 1211025.3.3897_23.peg | -
Argininosuccinate Lyase | N(omega)-(L-Arginino)succinate ⇌ L-arginine + Fumarate | cytosol | 4.3.2.1 | 1211025.3.1766_25.peg or 1211025.3.4292_26.peg | -
Asparagine Synthase (Glutamine-Hydrolysing) | L-aspartate + ATP + L-glutamine + H2O → AMP + L-asparagine + L-glutamate + H+ + Diphosphate | cytosol | 6.3.5.4 | 1211025.3.1294_11.peg | -
L Aspartate ammonia ligase ADP forming | L-aspartate + ATP + Ammonium ⇌ ADP + L-asparagine + H+ + phosphate | cytosol | - | ECENHK_RS18955 | -
L-Asparagine:hydroxylamine gamma-aspartyltransferase | L-asparagine + H+ + Hydroxylamine ⇌ L-Aspartylhydroxamate + Ammonium | cytosol | - | WP_014883035.1 | -
L-Asparagine Amidohydrolase / Cyanoamino Acid Metabolism / Nitrogen Metabolism Ec:3.5.1.1 Ec:3.5.1.38 | L-asparagine + H2O → L-aspartate + Ammonium | cytosol | 3.5.1.38 | 1211025.3.1795_15.peg or 1211025.3.3237_15.peg | -
asparagine synthetase | L-aspartate + ATP + Ammonium → AMP + L-asparagine + H+ + Diphosphate | cytosol | 6.3.1.1 | 1211025.3.12.peg | -
L-aspartase | L-aspartate → Fumarate + Ammonium | cytosol | 4.3.1.1 | ECENHK_RS01980 or aspA [WP_003855923.1] | -
Aspartate Transaminase | 2-Oxoglutarate + L-aspartate ⇌ L-glutamate + Oxaloacetate | cytosol | 2.6.1.1 | 1211025.3.1059.peg or 1211025.3.1067.peg or 1211025.3.1557.peg or 1211025.3.1989.peg or 1211025.3.2179.peg or 1211025.3.2317.peg or 1211025.3.2353.peg or 1211025.3.594.peg or 1211025.3.596.peg | -

Subsystem: Alanine and aspartate metabolism